glycine biosynthesis II in Roseburia sp. CAG:471
Subsystem of 1262948.0 (lanl/friendlyNets), a genome-scale metabolic model of Roseburia sp. CAG:471. It holds 3 reactions.
The model file names no subsystems; reactions are grouped by the subsystem or pathway that their identifiers have in BiGG, VMH, KEGG or MetaCyc, so a group may be only a fragment of its pathway.

- DIHYDROLIPOYL-GCVH + NAD → PROTEIN-LIPOYLLYSINE + NADH + H+ in the cytosol. RXN-8629 (EC 1.8.1.4), no gene assigned.
- Glycine + H+ + PROTEIN-LIPOYLLYSINE → CO2 + AMINOMETHYLDIHYDROLIPOYL-GCVH in the cytosol. glycine:H-protein-lipoyllysine oxidoreductase (decarboxylating, acceptor-amino-methylating) (EC 1.4.4.2), no gene assigned.
- AMINOMETHYLDIHYDROLIPOYL-GCVH + Tetrahydrofolate → NH3 + 5-10-Methylenetetrahydrofolate + DIHYDROLIPOYL-GCVH in the cytosol. [protein]-8-S-aminomethyldihydrolipoyllysine:tetrahydrofolate aminomethyltransferase (ammonia-forming) (EC 2.1.2.10), no gene assigned.